One subsystem of EMBL GEMs Slackia exigua ATCC 700122, a genome-scale metabolic model of Slackia exigua ATCC 700122: 96 reactions and 70 genes.
The model file names no subsystems; reactions are grouped by the subsystem or pathway that their identifiers have in BiGG, VMH, KEGG or MetaCyc, so a group may be only a fragment of its pathway.

1. 4-aminobenzoate synthase, EC 4.1.3.38
   4-amino-4-deoxychorismate → 4-Aminobenzoate + H+ + Pyruvate  (cytosol)
   Genes: mltG [WP_006362011_1]

2. Dihydropteroate synthase, EC 2.5.1.15
   4-Aminobenzoate + 6-hydroxymethyl-dihydropterin pyrophosphate → Dihydropteroate + Diphosphate  (cytosol)
   Genes: folP [WP_006362196_1]

3. Dihydrofolate synthase, EC 6.3.2.17
   ATP + Dihydropteroate + L-Glutamate → ADP + 7,8-Dihydrofolate + H+ + Phosphate  (cytosol)
   Genes: DYE55_RS03360 [WP_006362022_1] or folP [WP_006362196_1]

4. Dihydrofolate reductase, EC 1.5.1.3
   7,8-Dihydrofolate + H+ + NADPH ⇌ NADP+ + 5,6,7,8-Tetrahydrofolate  (cytosol)

5. 1-deoxy-D-xylulose 5-phosphate synthase, EC 2.2.1.7
   Glyceraldehyde 3-phosphate + H+ + Pyruvate → CO2 + 1-deoxy-D-xylulose 5-phosphate  (cytosol)
   Genes: dxs [WP_006361993_1]

6. 1-deoxy-D-xylulose reductoisomerase, EC 1.1.1.267
   1-deoxy-D-xylulose 5-phosphate + H+ + NADPH → 2-C-methyl-D-erythritol 4-phosphate + NADP+  (cytosol)
   Genes: dxr [WP_006363121_1]

7. 2-C-methyl-D-erythritol 4-phosphate cytidylyltransferase, EC 2.7.7.60
   2-C-methyl-D-erythritol 4-phosphate + CTP + H+ → 4-(cytidine 5'-diphospho)-2-C-methyl-D-erythritol + Diphosphate  (cytosol)
   Genes: DYE55_RS07615 [WP_006363037_1] or ispD [WP_006363178_1] or DYE55_RS07670 [WP_009076273_1]

8. 4-(cytidine 5'-diphospho)-2-C-methyl-D-erythritol kinase, EC 2.7.1.148
   4-(cytidine 5'-diphospho)-2-C-methyl-D-erythritol + ATP → 2-phospho-4-(cytidine 5'-diphospho)-2-C-methyl-D-erythritol + ADP + H+  (cytosol)
   Genes: WP_006362490.1

9. 2-C-methyl-D-erythritol 2,4-cyclodiphosphate synthase, EC 4.6.1.12
   2-phospho-4-(cytidine 5'-diphospho)-2-C-methyl-D-erythritol → 2-C-methyl-D-erythritol 2,4-cyclodiphosphate + CMP  (cytosol)
   Genes: ispF [WP_040619471_1]

10. Pyridoxine 5'-phosphate synthase
   1-deoxy-D-xylulose 5-phosphate + NAD+ + O-Phospho-4-hydroxy-L-threonine → CO2 + H+ + 2 H2O + NADH + Pyridoxine 5'-phosphate + Phosphate  (cytosol)

11. Pyridoxine 5'-phosphate oxidase, EC 1.4.3.5
   O2 + Pyridoxine 5'-phosphate → Hydrogen peroxide + Pyridoxal 5'-phosphate  (cytosol)
   Genes: DYE55_RS03070 [WP_006361946_1]

12. D-alanine transaminase
   D-Alanine + Pyridoxal 5'-phosphate → Pyridoxamine 5'-phosphate + Pyruvate  (cytosol)
   Genes: glyA [WP_006362116_1]

13. Hypothetical enyme, EC 3.1.3.74
   H2O + Pyridoxamine 5'-phosphate → Phosphate + Pyridoxamine  (cytosol)

14. Pyridoxamine kinase, EC 2.7.1.35
   ATP + Pyridoxamine → ADP + H+ + Pyridoxamine 5'-phosphate  (cytosol)
   Genes: DYE55_RS06040 [WP_040619101_1]

15. Pyridoxamine 5'-phosphate oxidase, EC 1.4.3.5
   H2O + O2 + Pyridoxamine 5'-phosphate → Hydrogen peroxide + Ammonium + Pyridoxal 5'-phosphate  (cytosol)
   Genes: DYE55_RS03070 [WP_006361946_1]

16. Alanine transaminase
   L-Alanine + Pyridoxal 5'-phosphate → Pyridoxamine 5'-phosphate + Pyruvate  (cytosol)
   Genes: glyA [WP_006362116_1]

17. Pyridoxal 5-phosphate phosphatase, EC 3.1.3.74
   H2O + Pyridoxal 5'-phosphate → Phosphate + Pyridoxal  (cytosol)
   Genes: DYE55_RS01545 [WP_040619157_1]

18. Pyridoxal kinase, EC 2.7.1.35
   ATP + Pyridoxal → ADP + H+ + Pyridoxal 5'-phosphate  (cytosol)
   Genes: DYE55_RS06040 [WP_040619101_1]

19. Pyridoxine 5-phosphate phosphatase, EC 3.1.3.74
   H2O + Pyridoxine 5'-phosphate → Phosphate + Pyridoxine  (cytosol)
   Genes: DYE55_RS01545 [WP_040619157_1]

20. Pyridoxine kinase, EC 2.7.1.35
   ATP + Pyridoxine → ADP + H+ + Pyridoxine 5'-phosphate  (cytosol)
   Genes: DYE55_RS06040 [WP_040619101_1]

21. Thiazole phosphate synthesis
   ATP + L-Cysteine + 1-deoxy-D-xylulose 5-phosphate + L-Tyrosine → 4-Methyl-5-(2-phosphoethyl)-thiazole + L-Alanine + AMP + CO2 + H+ + H2O + Diphosphate + 4-Hydroxy-benzyl alcohol  (cytosol)
   Genes: WP_006362924.1 or (thiI [WP_006361529_1] and DYE55_RS06395 [WP_006363327_1])

22. Thiamine-phosphate diphosphorylase, EC 2.5.1.3
   2-Methyl-4-amino-5-hydroxymethylpyrimidine diphosphate + 4-Methyl-5-(2-phosphoethyl)-thiazole + H+ → Diphosphate + Thiamin monophosphate  (cytosol)
   Genes: thiE [WP_006361780_1]

23. Thiamine-phosphate kinase, EC 2.7.4.16
   ATP + Thiamin monophosphate → ADP + Thiamine diphosphate  (cytosol)

24. S-adenosylmethione:2-demthylmenaquinole methyltransferase (menaquinone 8), EC 2.1.1.163
   2-Demethylmenaquinol 8 + S-Adenosyl-L-methionine → S-Adenosyl-L-homocysteine + H+ + Menaquinol 8  (cytosol)
   Genes: DYE55_RS04315 [WP_006362246_1] or WP_084779355.1

25. 4-amino-2-methyl-5-phosphomethylpyrimidine synthetase
   5-amino-1-(5-phospho-D-ribosyl)imidazole + H2O + NAD+ → 4-Amino-2-methyl-5-phosphomethylpyrimidine + 2 Formate + 3 H+ + NADH  (cytosol)

26. Phosphomethylpyrimidine kinase, EC 2.7.4.7
   4-Amino-2-methyl-5-phosphomethylpyrimidine + ATP → 2-Methyl-4-amino-5-hydroxymethylpyrimidine diphosphate + ADP  (cytosol)
   Genes: thiD [WP_006361779_1]

27. L-aspartate oxidase, EC 1.5.99
   L-Aspartate + Fumarate → H+ + Iminoaspartate + Succinate  (cytosol)
   Genes: WP_040619269.1

28. Quinolinate synthase, EC 2.5.1.72
   Dihydroxyacetone phosphate + Iminoaspartate → 2 H2O + Phosphate + Quinolinate  (cytosol)

29. Nicotinate-nucleotide diphosphorylase (carboxylating), EC 2.4.2.19
   2 H+ + 5-Phospho-alpha-D-ribose 1-diphosphate + Quinolinate → CO2 + Nicotinate D-ribonucleotide + Diphosphate  (cytosol)
   Genes: modD [WP_006362809_1]

30. Biotin synthase, EC 2.8.1.6
   Dethiobiotin + 2 Sulfur ⇌ Biotin + Hydrogen sulfide  (cytosol)
   Genes: hydE [WP_006362923_1]

31. Cyclic pyranopterin monophosphate synthase, EC 4.1.99.18
   GTP + H2O → Cyclic pyranopterin monophosphate + Diphosphate  (cytosol)

32. Molybdopterin synthase
   Cyclic pyranopterin monophosphate + Cu2+ + 2 MoaD Protein with thiocarboxylate → 5 H+ + 2 MoaD Protein with carboxylate + Molybdopterin  (cytosol)

33. Molybdopterin synthase sulfurylase
   ATP + H+ + MoaD Protein with carboxylate → MoaD Protein with bound AMP + Diphosphate  (cytosol)

34. MoaD sulfuration (nadh, assumed)
   IscS with bound sulfur + MoaD Protein with bound AMP + NADH → AMP + IscS sulfur acceptor protein + MoaD Protein with thiocarboxylate + NAD+  (cytosol)

35. ISC Cysteine desulfuration
   L-Cysteine + IscS sulfur acceptor protein → L-Alanine + IscS with bound sulfur  (cytosol)
   Genes: WP_006361363.1 or DYE55_RS06530 [WP_006363299_1]

36. Molybdopterin adenylyltransferase, EC 2.7.7.75
   ATP + H+ + Molybdopterin → Adenylated molybdopterin + Diphosphate  (cytosol)
   Genes: DYE55_RS04235 [WP_084779348_1]

37. Bis-molybdenum cofactor synthase
   Molybdenum cofactor + Adenylated molybdopterin → AMP + Bis-molybdenum cofactor + Cu2+  (cytosol)
   Genes: DYE55_RS08520 [WP_006362794_1] or WP_040619259.1

38. Bis-molybdopterin guanine dinucleotide synthase (single GDP)
   Bis-molybdenum cofactor + GTP + H+ → Bis-molybdopterin mono-guanine dinucleotide + Diphosphate  (cytosol)
   Genes: WP_006362241.1

39. Bis-molybdopterin guanine dinucleotide synthase
   Bis-molybdopterin mono-guanine dinucleotide + GTP + H+ → Bis-molybdopterin guanine dinucleotide + Diphosphate  (cytosol)
   Genes: WP_006362241.1

40. Molybdenum cofactor synthase
   2 H+ + Molybdate + Adenylated molybdopterin → AMP + Cu2+ + H2O + Molybdenum cofactor  (cytosol)
   Genes: DYE55_RS08520 [WP_006362794_1] or WP_040619259.1

41. 2,3-dihydroxybenzoylserine hydrolase
   2,3-dihydroxybenzoylserine + H2O → 2,3-Dihydroxybenzoate + L-Serine  (cytosol)

42. 2,3-dihydroxybenzoate adenylate synthase, EC 2.7.7.58
   2,3-Dihydroxybenzoate + ATP + H+ → (2,3-Dihydroxybenzoyl)adenylate + Diphosphate  (cytosol)
   Genes: DYE55_RS01835 [WP_006361669_1]

43. Enterochelin synthase
   3 (2,3-Dihydroxybenzoyl)adenylate + 3 L-seryl-AMP → 6 AMP + Enterochelin + 6 H+  (cytosol)

44. (L-seryl)adenylate synthase
   ATP + H+ + L-Serine ⇌ Diphosphate + L-seryl-AMP  (cytosol)
   Genes: DYE55_RS02075 [WP_006361730_1] or DYE55_RS04020 [WP_006362176_1]

45. 1-hydroxy-2-methyl-2-(E)-butenyl 4-diphosphate reductase (dmpp), EC 1.17.1.2
   H+ + 1-hydroxy-2-methyl-2-(E)-butenyl 4-diphosphate + NADH → Dimethylallyl diphosphate + H2O + NAD+  (cytosol)
   Genes: ispH [WP_006361282_1] or rpsA [WP_006362138_1]

46. Dimethylallyltranstransferase, EC 2.5.1.1
   Dimethylallyl diphosphate + Isopentenyl diphosphate → Geranyl diphosphate + Diphosphate  (cytosol)
   Genes: DYE55_RS06970 [WP_006363190_1]

47. Geranyltranstransferase, EC 2.5.1.10
   Geranyl diphosphate + Isopentenyl diphosphate → Farnesyl diphosphate + Diphosphate  (cytosol)
   Genes: DYE55_RS06970 [WP_006363190_1]

48. Octaprenyl pyrophosphate synthase, EC 2.5.1.90
   Farnesyl diphosphate + 5 Isopentenyl diphosphate → All-trans-Octaprenyl diphosphate + 5 Diphosphate  (cytosol)

49. 1,4-dihydroxy-2-naphthoate octaprenyltransferase
   1,4-Dihydroxy-2-naphthoate + All-trans-Octaprenyl diphosphate → 2-Demethylmenaquinone 8 + CO2 + H+ + Diphosphate  (cytosol)
   Genes: DYE55_RS00720 [WP_006361418_1]

50. Undecaprenyl diphosphate synthase, EC 2.5.1, 2.5.1.31, 2.5.1.
   Farnesyl diphosphate + 8 Isopentenyl diphosphate → 8 Diphosphate + Undecaprenyl diphosphate  (cytosol)
   Genes: DYE55_RS07250 [WP_006363123_1]

51. Erythrose 4-phosphate dehydrogenase, EC 1.2.1.72
   D-Erythrose 4-phosphate + H2O + NAD+ ⇌ 4-Phospho-D-erythronate + 2 H+ + NADH  (cytosol)
   Genes: gap [WP_006361381_1]

52. Erythronate 4-phosphate (4per) dehydrogenase, EC 1.1.1.290
   4-Phospho-D-erythronate + NAD+ ⇌ H+ + NADH + 2-Oxo-3-hydroxy-4-phosphobutanoate  (cytosol)

53. O-Phospho-4-hydroxy-L-threonine:2-oxoglutarate aminotransferase, EC 2.6.1.52
   L-Glutamate + 2-Oxo-3-hydroxy-4-phosphobutanoate ⇌ 2-Oxoglutarate + O-Phospho-4-hydroxy-L-threonine  (cytosol)

54. 4-Hydroxy-L-threonine synthase, EC 4.2.3.1
   H2O + O-Phospho-4-hydroxy-L-threonine → 4-Hydroxy-L-threonine + Phosphate  (cytosol)
   Genes: WP_040618780.1

55. 4-Hydroxy-L-threonine kinase, EC 2.7.1
   4-Hydroxy-L-threonine + ATP → ADP + H+ + O-Phospho-4-hydroxy-L-threonine  (cytosol)

56. GDP diphosphokinase, EC 2.7.6.5
   ATP + GDP → AMP + H+ + Guanosine 3',5'-bis(diphosphate)  (cytosol)
   Genes: DYE55_RS06740 [WP_006363247_1]

57. Guanosine-3',5'-bis(diphosphate) 3'-diphosphatase, EC 3.1.7.2
   H2O + Guanosine 3',5'-bis(diphosphate) → GDP + Diphosphate  (cytosol)
   Genes: mazG [WP_006362370_1]

58. GTP cyclohydrolase I, EC 3.5.4.16
   GTP + H2O → 2-Amino-4-hydroxy-6-(erythro-1,2,3-trihydroxypropyl)dihydropteridine triphosphate + Formate + H+  (cytosol)
   Genes: queF [WP_006361307_1] or folE [WP_040619068_1]

59. Dihydroneopterin triphosphate pyrophosphatase, EC 3.6.1.67
   2-Amino-4-hydroxy-6-(erythro-1,2,3-trihydroxypropyl)dihydropteridine triphosphate + H2O → Dihydroneopterin monophosphate + H+ + Diphosphate  (cytosol)
   Genes: WP_006363138.1 or mutT [WP_040618720_1]

60. Dihydroneopterin monophosphate dephosphorylase, EC 3.6.1.-
   Dihydroneopterin monophosphate + H2O → Dihydroneopterin + Phosphate  (cytosol)
   Genes: WP_006363138.1

61. Dihydroneopterin aldolase reversible, EC 4.1.2.25
   Dihydroneopterin ⇌ 6-hydroxymethyl dihydropterin + Glycolaldehyde  (cytosol)
   Genes: fsa [WP_040619581_1]

62. 6-hydroxymethyl-dihydropterin pyrophosphokinase, EC 2.7.6.3
   6-hydroxymethyl dihydropterin + ATP → 6-hydroxymethyl-dihydropterin pyrophosphate + AMP + H+  (cytosol)

63. GTP diphosphokinase, EC 2.7.6.5
   ATP + GTP → AMP + Guanosine 3'-diphosphate 5'-triphosphate + H+  (cytosol)
   Genes: DYE55_RS06740 [WP_006363247_1]

64. Guanosine 3'-diphosphate 5'-triphosphate 3'-diphosphatase, EC 3.1.7.2
   Guanosine 3'-diphosphate 5'-triphosphate + H2O → GTP + Diphosphate  (cytosol)
   Genes: mazG [WP_006362370_1]

65. Hydroxyethylthiazole kinase, EC 2.7.1.50
   4-Methyl-5-(2-hydroxyethyl)-thiazole + ATP → 4-Methyl-5-(2-phosphoethyl)-thiazole + ADP + H+  (cytosol)
   Genes: WP_040619210.1

66. Hydroxymethylpyrimidine kinase (ATP), EC 2.7.1.49
   4-Amino-5-hydroxymethyl-2-methylpyrimidine + ATP → 4-Amino-2-methyl-5-phosphomethylpyrimidine + ADP + H+  (cytosol)
   Genes: thiD [WP_006361779_1] or DYE55_RS06040 [WP_040619101_1]

67. 1-hydroxy-2-methyl-2-(E)-butenyl 4-diphosphate reductase (ipdp), EC 1.17.1.2
   H+ + 1-hydroxy-2-methyl-2-(E)-butenyl 4-diphosphate + NADH → H2O + Isopentenyl diphosphate + NAD+  (cytosol)
   Genes: ispH [WP_006361282_1] or rpsA [WP_006362138_1]

68. 3-methyl-2-oxobutanoate hydroxymethyltransferase, EC 2.1.2.11
   3-Methyl-2-oxobutanoate + H2O + 5,10-Methylenetetrahydrofolate → 2-Dehydropantoate + 5,6,7,8-Tetrahydrofolate  (cytosol)

69. 2-dehydropantoate 2-reductase, EC 1.1.1.169
   2-Dehydropantoate + H+ + NADPH → NADP+ + (R)-Pantoate  (cytosol)
   Genes: ilvC [WP_040619008_1]

70. Pantothenate synthase, EC 6.3.2.1
   Beta-Alanine + ATP + (R)-Pantoate → AMP + H+ + (R)-Pantothenate + Diphosphate  (cytosol)
   Genes: cmk [WP_006361280_1] or panC [WP_040619562_1]

71. Pantothenate kinase, EC 2.7.1.33
   ATP + (R)-Pantothenate → D-4'-Phosphopantothenate + ADP + H+  (cytosol)
   Genes: WP_006363093.1

72. Phosphopantothenate-cysteine ligase, EC 6.3.2.5
   D-4'-Phosphopantothenate + CTP + L-Cysteine → N-((R)-4-Phosphopantothenoyl)-L-cysteine + CMP + H+ + Diphosphate  (cytosol)
   Genes: coaBC [WP_006363094_1] or DYE55_RS00805 [WP_050759667_1]

73. Phosphopantothenoylcysteine decarboxylase, EC 4.1.1.36
   N-((R)-4-Phosphopantothenoyl)-L-cysteine + H+ → CO2 + Pantetheine 4'-phosphate  (cytosol)
   Genes: coaBC [WP_006363094_1] or DYE55_RS00805 [WP_050759667_1]

74. Pantetheine-phosphate adenylyltransferase, EC 2.7.7.3
   ATP + H+ + Pantetheine 4'-phosphate → Dephospho-CoA + Diphosphate  (cytosol)
   Genes: coaD [WP_006361372_1]

75. Dephospho-CoA kinase, EC 2.7.1.24
   ATP + Dephospho-CoA → ADP + CoA + H+  (cytosol)
   Genes: coaE [WP_006362137_1]

76. NAD diphosphatase, EC 3.6.1.9
   H2O + NAD+ → AMP + 2 H+ + NMN  (cytosol)
   Genes: ligA [WP_006362550_1]

77. Nicotinamide-nucleotide adenylyltransferase, EC 2.7.7.18
   ATP + H+ + NMN → NAD+ + Diphosphate  (cytosol)

78. NAD kinase, EC 2.7.1.23
   ATP + NAD+ → ADP + H+ + NADP+  (cytosol)
   Genes: DYE55_RS02405 [WP_006361805_1]

79. NAD synthase (nh3), EC 6.3.1.5
   ATP + Deamino-NAD+ + Ammonium → AMP + H+ + NAD+ + Diphosphate  (cytosol)
   Genes: nadE [WP_006363210_1]

80. Nicotinic acid mononucleotide pyrophosphorylase, EC 6.3.4.21
   ATP + H2O + Nicotinate + 5-Phospho-alpha-D-ribose 1-diphosphate → ADP + Nicotinate D-ribonucleotide + Phosphate + Diphosphate  (cytosol)
   Genes: DYE55_RS01580 [WP_006361603_1]

81. Naphthoate synthase, EC 4.1.3.36
   O-Succinylbenzoyl-CoA → CoA + 1,4-Dihydroxy-2-naphthoate  (cytosol)

82. Riboflavin kinase, EC 2.7.1.26
   ATP + Riboflavin → ADP + FMN + H+  (cytosol)
   Genes: ribF [WP_006361261_1]

83. FMN adenylyltransferase, EC 2.7.7.2
   ATP + FMN + H+ → FAD + Diphosphate  (cytosol)
   Genes: ribF [WP_006361261_1]

84. Ribosylnicotinamide kinase, EC 2.7.1.22
   ATP + N Ribosylnicotinamide C11H15N2O5 → ADP + H+ + NMN  (cytosol)
   Genes: aes [WP_006363163_1]

85. Thiamine kinase, EC 2.7.1.89
   ATP + Thiamin → ADP + H+ + Thiamin monophosphate  (cytosol)
   Genes: WP_006363027.1

86. Iron-sulfur cluster damage (peroxide, spontaneous)
   2 [4Fe-4S] iron-sulfur cluster + 2 H+ + Hydrogen peroxide → 2 [3Fe-4S] damaged iron-sulfur cluster + 2 Fe3+ + 2 H2O  (cytosol)
   Genes: none (spontaneous)

87. Iron-sulfur cluster repair
   [3Fe-4S] damaged iron-sulfur cluster + Fe2+ → [4Fe-4S] iron-sulfur cluster  (cytosol)

88. Glutamate-1-semialdehyde aminotransferase, EC 5.4.3.8
   L-Glutamate 1-semialdehyde ⇌ 5-Amino-4-oxopentanoate  (cytosol)
   Genes: hemL [WP_040618765_1]

89. Porphobilinogen synthase, EC 4.2.1.24
   2 5-Amino-4-oxopentanoate → H+ + 2 H2O + Porphobilinogen  (cytosol)
   Genes: hemB [WP_006361555_1]

90. Hydroxymethylbilane synthase, EC 4.3.1.8
   H2O + 4 Porphobilinogen → Hydroxymethylbilane + 4 Ammonium  (cytosol)
   Genes: hemC [WP_006361558_1]

91. Uroporphyrinogen-III synthase, EC 4.2.1.75
   Hydroxymethylbilane → H2O + Uroporphyrinogen III  (cytosol)
   Genes: DYE55_RS01365 [WP_006361557_1]

92. Uroporphyrinogen methyltransferase, EC 2.1.1.107
   2 S-Adenosyl-L-methionine + Uroporphyrinogen III → 2 S-Adenosyl-L-homocysteine + Dihydrosirohydrochlorin + H+  (cytosol)
   Genes: DYE55_RS01365 [WP_006361557_1] or DYE55_RS01380 [WP_006361560_1]

93. Sirohydrochlorin dehydrogenase (NAD), EC 1.3.1.76
   Dihydrosirohydrochlorin + NAD+ → H+ + NADH + Sirohydrochlorin  (cytosol)
   Genes: DYE55_RS01380 [WP_006361560_1]

94. Sirohydrochlorin ferrochelatase, EC 4.99.1.4
   Fe2+ + Sirohydrochlorin → 3 H+ + Siroheme  (cytosol)
   Genes: DYE55_RS01380 [WP_006361560_1]

95. Glutamyl-tRNA reductase, EC 1.2.1.70
   L-Glutamyl-tRNA(Glu) + H+ + NADPH → L-Glutamate 1-semialdehyde + NADP+ + TRNA (Glu)  (cytosol)
   Genes: hemA [WP_006361559_1]

96. Glutamyl-tRNA synthetase, EC 6.1.1.24
   ATP + L-Glutamate + TRNA (Glu) → AMP + L-Glutamyl-tRNA(Glu) + Diphosphate  (cytosol)
   Genes: gltX [WP_006361351_1]

Subsystem: Cofactor and Prosthetic Group Biosynthesis